Lactobacillus acetotolerans strain UBA5470 (Tjmoutinho/Lactobacillus), a genome-scale metabolic model of Lactobacillus acetotolerans: subsystems with one or two reactions
The model file names no subsystems; reactions are grouped by the subsystem or pathway that their identifiers have in BiGG, VMH, KEGG or MetaCyc, so a group may be only a fragment of its pathway.

Methane metabolism
- ATP + D-fructose-6-phosphate ⇌ ADP + H+ + D-fructose-1,6-bisphosphate in the cytosol. ATP:D-fructose-6-phosphate 1-phosphotransferase (EC 2.7.1.11), encoded by 1600_._26_._peg_._116 or (1600_._26_._peg_._226 or 1600_._26_._peg_._227).
- D-fructose-1,6-bisphosphate ⇌ Glycerone-phosphate + Glyceraldehyde3-phosphate in the cytosol. D-fructose-1,6-bisphosphate D-glyceraldehyde-3-phosphate-lyase (glycerone-phosphate-forming) (EC 4.1.2.13), encoded by 1600_._26_._peg_._1267.

(aminomethyl)phosphonate degradation
- H2O + PPi → 2 Phosphate + H+ in the cytosol. diphosphate phosphohydrolase (EC 3.6.1.1), encoded by 1600_._26_._peg_._1167.

Vitamin B6 metabolism
- H2O + NAD + D-Erythrose4-phosphate → NADH + 2 H+ + 4-Phosphoerythronate in the cytosol. D-erythrose 4-phosphate:NAD+ oxidoreductase (EC 1.2.1.72), encoded by 1600_._26_._peg_._679.
- L-Glutamine + Glyceraldehyde3-phosphate + D-Ribulose5-phosphate → 3 H2O + Phosphate + Pyridoxal phosphate + L-Glutamate + H+ in the cytosol. Pyridoxal 5-phosphate synthase, no gene assigned.

beta-Alanine metabolism
- H2O + N-Acetyl-beta-alanine ⇌ Acetate + beta-Alanine in the cytosol. N-Acetyl-beta-alanine amidohydrolase (EC 3.5.1.21), encoded by 1600_._26_._peg_._1151.

Phosphonate and phosphinate metabolism
- CTP + Ciliatine ⇌ PPi + H+ + CMPciliatine in the cytosol. CTP:ethanolamine-phosphate cytidylyltransferase (EC 2.7.7.14), encoded by 1600_._26_._peg_._586.

Arginine and proline metabolism
- L-Glutamate5-semialdehyde → H2O + H+ + 1-Pyrroline-5-carboxylate in the cytosol. L-glutamate 5-semialdehyde dehydratase (spontaneous), no gene assigned.

pyruvate fermentation to opines
- H2O + NAD + beta-Alanopine ⇌ NADH + Pyruvate + H+ + beta-Alanine in the cytosol. N-(D-1-carboxyethyl)-beta-alanine:NAD+ oxidoreductase (beta-alanine-forming) (EC 1.5.1.26), encoded by 1600_._26_._peg_._908.

Phenylalanine metabolism
- NAD + CoA + Acetaldehyde ⇌ NADH + Acetyl-CoA + H+ in the cytosol. acetaldehyde:NAD+ oxidoreductase (CoA-acetylating) (EC 1.2.1.10), encoded by 1600_._26_._peg_._552.

Fatty Acid Degradation
- 2 Acetyl-CoA ⇌ CoA + Acetoacetyl-CoA in the cytosol. Acetyl-CoA:acetyl-CoA C-acetyltransferase (EC 2.3.1.9), encoded by 1600_._26_._peg_._716 or 1600_._26_._peg_._716.
- NAD + 1-Alcohol ⇌ NADH + H+ + RCHO in the cytosol. primary_alcohol:NAD+ oxidoreductase (EC 1.1.1.1, 1.1.1.71), encoded by 1600_._26_._peg_._552.

poly(ribitol phosphate) wall teichoic acid biosynthesis I (B. subtilis)
- UDP-N-acetyl-D-mannosamine + Undecaprenyl diphospho N-acetyl-glucosamine ⇌ UDP + N-Acetyl-beta-D-mannosaminyl-1,4-N-acetyl-D- glucosaminyldiphosphoundecaprenol in the cytosol. UDP-N-acetyl-D-mannosamine:N-acetyl-beta-D-glucosaminyldiphosphoundecaprenol beta-1,4-N-acetylmannosaminyltransferase (EC 2.4.1.187), encoded by 1600_._26_._peg_._549.

Steroid biosynthesis
- S-Adenosyl-L-methionine + Cycloartenol ⇌ S-Adenosyl-homocysteine + H+ + 24-Methylenecycloartanol in the cytosol. rxn07312 (EC 2.1.1.41), encoded by 1600_._26_._peg_._909.
- S-Adenosyl-L-methionine + Zymosterol ⇌ S-Adenosyl-homocysteine + H+ + Fecosterol in the cytosol. S-Adenosyl-L-methionine:zymosterol C-methyltransferase (EC 2.1.1.41), encoded by 1600_._26_._peg_._909.

Sphingolipid metabolism
- H2O + Sphingomyelin ⇌ H+ + Ceramide + Phosphocholine in the cytosol. Sphingomyelin cholinephosphohydrolase (EC 3.1.4.12), encoded by 1600_._26_._peg_._113.

fructan biosynthesis
- 2 Sucrose ⇌ D-Glucose + 1F-beta-D-Fructosylsucrose in the cytosol. sucrose:sucrose 1'-beta-D-fructosyltransferase (EC 2.4.1.99), encoded by 1600_._26_._peg_._551 or 1600_._26_._peg_._733 or 1600_._26_._peg_._795.

glycerol degradation I
- Glycerol [cytosol] ⇌ Glycerol [extracellular]. glycerol transport in/out via diffusion reversible, encoded by 1600_._26_._peg_._209.

citrate lyase activation
- ATP + Dephospho-CoA ⇌ Adenine + 2'-(5''-triphosphoribosyl)-3'-dephospho-CoA in the cytosol. ATP:3'-dephospho-CoA 5-triphosphoribosyltransferase (EC 2.4.2.52, 2.7.8.25), encoded by 1600_._26_._peg_._1361.

Clavulanic acid biosynthesis
- L-Arginine + Glyceraldehyde3-phosphate ⇌ Phosphate + H+ + L-N2-(2-Carboxyethyl)arginine in the cytosol. rxn03762 (EC 2.5.1.66), encoded by 1600_._26_._peg_._887.

Riboflavin metabolism
- ATP + Riboflavin ⇌ ADP + FMN + H+ in the cytosol. ATP:riboflavin 5'-phosphotransferase (EC 2.7.1.26), encoded by 1600_._26_._peg_._941 and 1600_._26_._peg_._941.
- ATP + FMN → PPi + FAD in the cytosol. ATP:FMN adenylyltransferase (EC 2.7.7.2), encoded by 1600_._26_._peg_._941 and 1600_._26_._peg_._941.

Carbon fixation in photosynthetic organisms
- Sedoheptulose 1,7-bisphosphate ⇌ Glycerone-phosphate + D-Erythrose4-phosphate in the cytosol. Sedoheptulose 1,7-bisphosphate D-glyceraldehyde-3-phosphate-lyase (EC 4.1.2.-, 4.1.2.13), encoded by 1600_._26_._peg_._1267.
- Phosphate + D-fructose-6-phosphate → H2O + Acetylphosphate + D-Erythrose4-phosphate in the cytosol. D-fructose-6-phosphate D-erythrose-4-phosphate-lyase (adding phosphate; acetyl-phosphate-forming) (EC 4.1.2.22), encoded by 1600_._26_._peg_._42.

Synthesis and degradation of ketone bodies
- H2O + Acetyl-CoA + Acetoacetyl-CoA → CoA + H+ + HMG-CoA in the cytosol. acetyl-CoA:acetoacetyl-CoA C-acetyltransferase (thioester-hydrolysing, carboxymethyl-forming) (EC 2.3.3.10, 4.1.3.5), encoded by 1600_._26_._peg_._718.

Ether lipid metabolism
- CMP + 2 H+ + Plasmenylethanolamine ⇌ CDPethanolamine + 1-Alkenyl-2-acylglycerol in the cytosol. rxn07261 (EC 2.7.8.1), encoded by 1600_._26_._peg_._1289.
- CDPethanolamine + 1-Alkyl-2-acylglycerol ⇌ CMP + 2 H+ + 1-Alkyl-2-acylglycerophosphoethanolamine in the cytosol. CDPethanolamine:1-alkyl-2-acylglycerol ethanolaminephosphotransferase (EC 2.7.8.1), encoded by 1600_._26_._peg_._1289.

Lysine degradation
- 2-Oxo-6-aminocaproate → H2O + H+ + delta1-Piperideine-2-carboxylate in the cytosol. 6-Amino-2-oxohexanoate cyclation, no gene assigned.

Taurine and hypotaurine metabolism
- Phosphate + Acetyl-CoA ⇌ CoA + Acetylphosphate in the cytosol. acetyl-CoA:phosphate acetyltransferase (EC 2.3.1.8), encoded by 1600_._26_._peg_._672.

Flavone and flavonol biosynthesis
- S-Adenosyl-L-methionine + Apigenin ⇌ S-Adenosyl-homocysteine + H+ + Acacetin in the cytosol. S-Adenosyl-L-methionine:5,7,4'-trihydroxyflavone 4'-O-methyltransferase (EC 2.1.1.75), encoded by 1600_._26_._peg_._1380.

Butanoate metabolism
- ACTN ⇌ (S)-Acetoin in the cytosol. (R)-Acetoin racemase (EC 5.1.2.4), encoded by 1600_._26_._peg_._657.

Streptomycin biosynthesis
- ATP + Streptomycin ⇌ ADP + Streptomycin 6-phosphate in the cytosol. ATP:streptomycin 6-phosphotransferase (EC 2.7.1.72), encoded by 1600_._26_._peg_._226 or 1600_._26_._peg_._227.

rubber biosynthesis
- Isopentenyldiphosphate + Farnesyldiphosphate → PPi + H+ + trans,trans,cis-Geranylgeranyl diphosphate in the cytosol. Farnesyl diphosphate:Isopentenyl diphosphate farnesyl cistransferase (EC 2.5.1.-), encoded by 1600_._26_._peg_._1387.

Nitrogen metabolism
- H2O + NADP + Nitrite ⇌ NADPH + H+ + Nitrate in the cytosol. nitrite:NADP+ oxidoreductase (EC 1.7.1.2, 1.7.1.3), encoded by 1600_._26_._peg_._1132.

sophoraflavanone G biosynthesis
- DMAPP + Leachianone G ⇌ PPi + H+ + Sophoraflavanone G in the cytosol. dimethylallyl-diphosphate:leachianone-G 2''-dimethylallyltransferase (EC 2.5.1.71), encoded by 1600_._26_._peg_._1304.

Naphthalene degradation
- NAD + (2-Naphthyl)methanol ⇌ NADH + H+ + 2-Naphthaldehyde in the cytosol. (2-naphthyl)methanol:NAD+ oxidoreductase (EC 1.1.1.1), encoded by 1600_._26_._peg_._552.
- NAD + 1-Naphthalenemethanol ⇌ NADH + H+ + 1-Naphthaldehyde in the cytosol. 1-hydroxymethylnaphthalene:NAD+ oxidoreductase (EC 1.1.1.1), encoded by 1600_._26_._peg_._552.

heterolactic fermentation
- NAD + 6-Phospho-D-gluconate ⇌ NADH + CO2 + D-Ribulose5-phosphate in the cytosol. rxn11040 (EC 1.1.1.343, 1.1.1.44), encoded by 1600_._26_._peg_._603.

ATP biosynthesis
- ADP [cytosol] + Phosphate [cytosol] + 4 H+ [extracellular] ⇌ H2O [cytosol] + ATP [cytosol] + 3 H+ [cytosol]. F(1)-ATPase (EC 3.6.3.14, 7.1.2.2), encoded by 1600_._26_._peg_._1353 and 1600_._26_._peg_._1354 and 1600_._26_._peg_._1355 and 1600_._26_._peg_._1356 and 1600_._26_._peg_._1357.

D-Alanine metabolism
- L-Alanine ⇌ D-Alanine in the cytosol. alanine racemase (EC 5.1.1.1), encoded by 1600_._26_._peg_._189 or 1600_._26_._peg_._483.
- ATP + 2 D-Alanine → ADP + Phosphate + H+ + Ala-Ala in the cytosol. D-AlanineD-Alanine ligase (ADP-forming) (EC 6.3.2.4), no gene assigned.

Lipopolysaccharide biosynthesis
- CTP + KDO → PPi + H+ + CMP-KDO in the cytosol. CTP:3-deoxy-D-manno-octulosonate cytidylyltransferase (EC 2.7.7.38), encoded by 1600_._26_._peg_._1388.

superpathway of methylglyoxal degradation
- D-Lactate + Ubiquinone-8 → Pyruvate + Ubiquinol-8 in the cytosol. D-lactate dehydrogenase (EC 1.1.-.-, 1.1.2.4, 1.1.5.-), encoded by 1600_._26_._peg_._468 or 1600_._26_._peg_._756.

Carotenoid biosynthesis
- Violaxanthin ⇌ Neoxanthin in the cytosol. violaxanthin-neoxanthin isomerase (epoxide-opening) (EC 5.3.99.9), encoded by 1600_._26_._peg_._891 or 1600_._26_._peg_._993.
- 9'-cis-Neoxanthin ⇌ 9-cis-Violaxanthin in the cytosol. violaxanthin-neoxanthin isomerase (epoxide-opening) (EC 5.3.99.9), encoded by 1600_._26_._peg_._891 or 1600_._26_._peg_._993.

Cyanoamino acid metabolism
- (Z)-Phenylacetaldehyde oxime ⇌ H2O + Benzyl cyanide in the cytosol. (Z)-phenylacetaldehyde-oxime hydro-lyase (EC 4.99.1.7), encoded by 1600_._26_._peg_._189.

Metabolism of xenobiotics by cytochrome P450
- NADH + H+ + Chloral hydrate ⇌ H2O + NAD + Trichloroethanol in the cytosol. Trichloroethanol:NAD+ oxidoreductase (EC 1.1.1.1), encoded by 1600_._26_._peg_._552.

Glycerolipid metabolism
- ATP + Glycerol ⇌ ADP + H+ + Glycerol-3-phosphate in the cytosol. ATP:glycerol 3-phosphotransferase (EC 2.7.1.30), encoded by 1600_._26_._peg_._1310.
- NAD + Glycerol ⇌ NADH + H+ + D-Glyceraldehyde in the cytosol. Glycerol:NAD+ oxidoreductase (EC 1.1.1.-, 1.1.1.1, 1.1.1.21), encoded by 1600_._26_._peg_._552.

Ascorbate and aldarate metabolism
- Phosphate + H+ + GDP-L-galactose ⇌ GDP + L-Galactose 1-phosphate in the cytosol. rxn07493 (EC 2.7.7.-, 2.7.7.69), encoded by 1600_._26_._peg_._132.

Glycosphingolipid biosynthesis - ganglio series
- CMP-N-acetylneuraminate + GM3 ⇌ CMP + H+ + GD3 in the cytosol. CMP-N-acetylneuraminate:alpha-N-acetylneuraminyl-2,3-beta-D-galactoside alpha-2,8-N-acetylneuraminyltransferase (EC 2.4.99.8), encoded by 1600_._26_._peg_._1328.

Benzoate degradation
- H+ + 4-Carboxymuconolactone → CO2 + 3-oxoadipate-enol-lactone in the cytosol. 4-Carboxymuconolactone carboxy-lyase (EC 4.1.1.44), encoded by 1600_._26_._peg_._1319.
- H2O + NAD + CO2 + Quinol → NADH + O2 + 2 H+ + 4-Hydroxybenzoate in the cytosol. 4-hydroxybenzoate,NADH:oxygen oxidoreductase (1-hydroxylating, decarboxylating) (EC 1.14.13.64), no gene assigned.

vicianin bioactivation
- Mandelonitrile + Vicianose ⇌ H2O + (R)-Vicianin in the cytosol. rxn02604 (EC 3.2.1.119), encoded by 1600_._26_._peg_._776.

Drug metabolism - other enzymes
- H2O + H+ + 5'-Deoxy-5-fluorocytidine ⇌ NH3 + Doxifluridine in the cytosol. 5'-deoxy-5-fluorocytidine aminohydrolase (EC 3.5.4.5), encoded by 1600_._26_._peg_._1331.

C5-Branched dibasic acid metabolism
- CO2 + 2-Oxobutyrate ⇌ H+ + Methyloxaloacetate in the cytosol. methyloxaloacetate carboxy-lyase (2-oxobutanoate-forming) (EC 4.1.1.3), encoded by 1600_._26_._peg_._302.

Tyrosine metabolism
- O2 + 2 p-hydroxyphenylpyruvate ⇌ 2 CO2 + 2 4-Hydroxyphenylacetate in the cytosol. 4-Hydroxyphenylpyruvate:oxygen oxidoreductase (decarboxylating) (EC 1.2.3.13), encoded by 1600_._26_._peg_._602.
- NAD + 3,4-Dihydroxyphenylethyleneglycol ⇌ NADH + H+ + 3,4-Dihydroxymandelaldehyde in the cytosol. 3,4-Dihydroxyphenylethyleneglycol:NAD+ oxidoreductase (EC 1.1.1.1), encoded by 1600_._26_._peg_._552.

sedoheptulose bisphosphate bypass
- ATP + Sedoheptulose7-phosphate ⇌ ADP + H+ + Sedoheptulose 1,7-bisphosphate in the cytosol. ATP:Sedoheptulose 7-phosphate 1-phosphotransferase (EC 2.7.1.11), encoded by 1600_._26_._peg_._116 or (1600_._26_._peg_._226 or 1600_._26_._peg_._227).

pentose phosphate pathway (oxidative branch) I
- NADP + D-glucose-6-phosphate ⇌ NADPH + H+ + 6-phospho-D-glucono-1-5-lactone in the cytosol. D-glucose-6-phosphate:NADP+ 1-oxidoreductase (EC 1.1.1.363, 1.1.1.49), encoded by 1600_._26_._peg_._12.

Folate biosynthesis
- ATP + L-Glutamate + Dihydropteroate → ADP + Phosphate + H+ + Dihydrofolate in the cytosol. 7,8-dihydropteroate:L-glutamate ligase (ADP-forming) (EC 6.3.2.12, 6.3.2.17), encoded by 1600_._26_._peg_._1276 and 1600_._26_._peg_._1276.
- ATP + L-Glutamate + Tetrahydrofolate → ADP + Phosphate + H+ + THF-L-glutamate in the cytosol. Tetrahydrofolate:L-glutamate gamma-ligase (ADP-forming) (EC 6.3.2.17), encoded by 1600_._26_._peg_._1276 and 1600_._26_._peg_._1276.

superpathway of pentose and pentitol degradation
- D-Arabinonate ⇌ H2O + 2-Dehydro-3-deoxy-D-xylonate in the cytosol. D-Arabinonate hydro-lyase (EC 4.2.1.5), encoded by 1600_._26_._peg_._69.

L-isoleucine degradation I
- NAD + CoA + 3MOP → NADH + CO2 + 2-Methylbutyryl-CoA in the cytosol. (S)-3-methyl-2-oxopentanoate:NAD+ 2-oxidoreductase (CoA-methylbutanoylating) (EC 1.2.1.-, 1.2.1.25), no gene assigned.

L-leucine degradation I
- NAD + CoA + 4MOP → NADH + CO2 + Isovaleryl-CoA in the cytosol. 4-methyl-2-oxopentanoate:NAD+ oxidoreductase (CoA-mehtylpropanoylating) (EC 1.2.1.25), no gene assigned.

superpathway of chorismate metabolism
- 1-4-Dihydroxy-2-naphthoate + Farnesylfarnesylgeraniol → CO2 + PPi + 2-Demethylmenaquinol 8 in the cytosol. 1,4-dihydroxy-2-naphthoate octaprenyltransferase (EC 2.5.1.74), no gene assigned.

choline-O-sulfate degradation
- H2O + Choline sulfate → Sulfate + H+ + Choline in the cytosol. Choline sulfate sulfohydrolase (EC 3.1.6.6), no gene assigned.

trehalose biosynthesis I
- UDP + Trehalose 6-phosphate → UDP-glucose + D-glucose-6-phosphate in the cytosol. UDPglucose:D-glucose-6-phosphate 1-alpha-D-glucosyltransferase (EC 2.4.1.15), no gene assigned.

enterobacterial common antigen biosynthesis
- UDP-N-acetylglucosamine + Undecaprenylphosphate → UMP + Undecaprenyl diphospho N-acetyl-glucosamine in the cytosol. UDP-N-acetyl-D-glucosamine:undecaprenyl-phosphate N-acetyl-D-glucosamine phosphotransferase (EC 2.7.8.33), no gene assigned.